MetaCyc:L-leucine biosynthesis in an organism or community that the file does not name
Subsystem of Model Exported from COBRA Toolbox (emilpaulitz/PCM), a genome-scale metabolic model of an organism or community that the file does not name. It holds 11 reactions and 7 genes.

reaction | equation | compartment | EC | gene rule | PMID
R01090: L-Leucine:2-oxoglutarate aminotransferase | alpha-Ketoglutarate, 2-Oxoglutarate + L-Leucine -> Glutamate + 4-Methyl-2-oxopentanoate | chloroplast | 2.6.1.42 | ATTul_0_3G44840 | -
R01090_REV: L-Leucine:2-oxoglutarate aminotransferase (reversible) | Glutamate + 4-Methyl-2-oxopentanoate -> alpha-Ketoglutarate, 2-Oxoglutarate + L-Leucine | chloroplast | 2.6.1.42 | ATTul_0_3G44840 | -
R01213_EXP_1: acetyl-CoA:3-methyl-2-oxobutanoate C-acetyltransferase (thioester-hydrolysing, carboxymethyl-forming); | H2O, water + [FA0705] CoA 2:0 [Acetyl coenzyme A] + 3-Methyl-2-oxobutanoate -> H+, proton + alpha-Isopropylmalate + CoA | chloroplast | 2.3.3.13 | ATTul_0_1G27210 | -
R03968: 2-Isopropylmalate hydro-lyase | 2 H+, proton + alpha-Isopropylmalate -> H2O, water + 2-Isopropylmaleate | chloroplast | 4.2.1.33 | ATTul_0_2G41920 and ATTul_0_4G20910 | -
R01213_EXP_2: acetyl-CoA:3-methyl-2-oxobutanoate C-acetyltransferase (thioester-hydrolysing, carboxymethyl-forming); | H2O, water + [FA0705] CoA 2:0 [Acetyl coenzyme A] + 3-Methyl-2-oxobutanoate -> H+, proton + alpha-Isopropylmalate + CoA | chloroplast | 2.3.3.13 | ATTul_0_1G66550 | -
R04001: 3-Isopropylmalate hydro-lyase | 2 H+, proton + (2R,3S)-3-Isopropylmalate -> H2O, water + 2-Isopropylmaleate | chloroplast | 4.2.1.33 | ATTul_0_2G41920 and ATTul_0_4G20910 | -
R01213_EXP_3: acetyl-CoA:3-methyl-2-oxobutanoate C-acetyltransferase (thioester-hydrolysing, carboxymethyl-forming); | H2O, water + [FA0705] CoA 2:0 [Acetyl coenzyme A] + 3-Methyl-2-oxobutanoate -> H+, proton + alpha-Isopropylmalate + CoA | chloroplast | 2.3.3.13 | ATTul_0_5G29640 | -
R04426: (2R,3S)-3-isopropylmalate:NAD+ oxidoreductase | H+, proton + (2R,3S)-3-Isopropylmalate + NAD+ -> NADH + (2S)-2-Isopropyl-3-oxosuccinate | chloroplast | 1.1.1.85 | ATTul_0_1G72790 | -
R01652: 2-Oxo-4-methyl-3-carboxypentanoate decarboxylation | (2S)-2-Isopropyl-3-oxosuccinate -> H+, proton + 4-Methyl-2-oxopentanoate + CO2, carbon dioxide | chloroplast | 1.1.1.85 | ATTul_0_1G72790 | -
R03968_REV: 2-Isopropylmalate hydro-lyase (reversible) | H2O, water + 2-Isopropylmaleate -> 2 H+, proton + alpha-Isopropylmalate | chloroplast | 4.2.1.33 | ATTul_0_2G41920 and ATTul_0_4G20910 | -
R04001_REV: 3-Isopropylmalate hydro-lyase (reversible) | H2O, water + 2-Isopropylmaleate -> 2 H+, proton + (2R,3S)-3-Isopropylmalate | chloroplast | 4.2.1.33 | ATTul_0_2G41920 and ATTul_0_4G20910 | -